One subsystem of SRR9220655.asm1 (Gibbons-Lab/2021_microbiome_course_data), a genome-scale metabolic model of an organism or community that the file does not name: 7 reactions and 6 genes.
The model file names no subsystems; reactions are grouped by the subsystem or pathway that their identifiers have in BiGG, VMH, KEGG or MetaCyc, so a group may be only a fragment of its pathway.

reaction | equation | compartment | EC | gene rule | PMID
ABG4t2 | 4-aminobenzoate-glutamate [extracellular space] + H+ [extracellular space] → 4-aminobenzoate-glutamate [cytosol] + H+ [cytosol] | several | - | k141_27_75 | -
CELBt2 | Cellobiose [extracellular space] + H+ [extracellular space] → Cellobiose [cytosol] + H+ [cytosol] | several | - | k141_3_49 | -
GALt2_3 | Beta D-Galactose [extracellular space] + H+ [extracellular space] → Beta D-Galactose [cytosol] + H+ [cytosol] | several | - | k141_3_49 | -
GLCAt2 | Alpha D-glucose [extracellular space] + H+ [extracellular space] → Alpha D-glucose [cytosol] + H+ [cytosol] | several | - | k141_3_49 | -
D sorbitol transport in via proton symport | H+ [extracellular space] + D-Sorbitol [extracellular space] → H+ [cytosol] + D-Sorbitol [cytosol] | several | - | k141_35_26 or k141_3_49 | -
XANt3 | Uracil [extracellular space] + Xanthine [extracellular space] → Uracil [cytosol] + Xanthine [cytosol] | several | - | k141_15_67 | -
Major Facilitator(MFS) TCDB:2.A.18.6.3 | L-Aspartate [extracellular space] + Sodium [extracellular space] → L-Aspartate [cytosol] + Sodium [cytosol] | several | - | k141_15_128 or k141_47_27 | -

Subsystem: Secondary transporters